A KEGG organism pathway
Organism: Brevibacterium sp. BDJS002 (Prokaryotes > Bacteria > Actinomycetota > Brevibacterium)
Projected from a reference pathway through KEGG orthologs, so not all of it need apply to this organism.
Only part of this genome's gene assignments is listed here.

## Reactions
* Acetoacetyl-[acp] => (3R)-3-Hydroxybutanoyl-[acyl-carrier protein]. (3R)-3-Hydroxybutanoyl-[acyl-carrier protein] + NADP+ <=> Acetoacetyl-[acp] + NADPH + H+ (R04533, EC 1.1.1.100). Catalysed by 3-oxoacyl-[acyl-carrier protein] reductase: PGC08_18015.
* 3-Oxohexanoyl-[acp] => (3R)-3-Hydroxyhexanoyl-[acyl-carrier protein]. (3R)-3-Hydroxyhexanoyl-[acyl-carrier protein] + NADP+ <=> 3-Oxohexanoyl-[acp] + NADPH + H+ (R04953, EC 1.1.1.100). Catalysed by 3-oxoacyl-[acyl-carrier protein] reductase: PGC08_18015.
* 3-Oxooctanoyl-[acp] => (3R)-3-Hydroxyoctanoyl-[acyl-carrier protein]. (3R)-3-Hydroxyoctanoyl-[acyl-carrier protein] + NADP+ <=> 3-Oxooctanoyl-[acp] + NADPH + H+ (R04536, EC 1.1.1.100). Catalysed by 3-oxoacyl-[acyl-carrier protein] reductase: PGC08_18015.
* 3-Oxodecanoyl-[acp] => (3R)-3-Hydroxydecanoyl-[acyl-carrier protein]. (3R)-3-Hydroxydecanoyl-[acyl-carrier protein] + NADP+ <=> 3-Oxodecanoyl-[acp] + NADPH (R04534, EC 1.1.1.100). Catalysed by 3-oxoacyl-[acyl-carrier protein] reductase: PGC08_18015.
* 3-Oxododecanoyl-[acp] => (3R)-3-Hydroxydodecanoyl-[acyl-carrier protein]. (3R)-3-Hydroxydodecanoyl-[acyl-carrier protein] + NADP+ <=> 3-Oxododecanoyl-[acp] + NADPH + H+ (R04964, EC 1.1.1.100). Catalysed by 3-oxoacyl-[acyl-carrier protein] reductase: PGC08_18015.
* 3-Oxotetradecanoyl-[acp] => (3R)-3-Hydroxytetradecanoyl-[acyl-carrier protein]. (3R)-3-Hydroxytetradecanoyl-[acyl-carrier protein] + NADP+ <=> 3-Oxotetradecanoyl-[acp] + NADPH + H+ (R04566, EC 1.1.1.100). Catalysed by 3-oxoacyl-[acyl-carrier protein] reductase: PGC08_18015.
* 3-Oxohexadecanoyl-[acp] => (3R)-3-Hydroxypalmitoyl-[acyl-carrier protein]. (3R)-3-Hydroxypalmitoyl-[acyl-carrier protein] + NADP+ <=> 3-Oxohexadecanoyl-[acp] + NADPH + H+ (R04543, EC 1.1.1.100). Catalysed by 3-oxoacyl-[acyl-carrier protein] reductase: PGC08_18015.
* 3-Oxohexanoyl-CoA <=> Butanoyl-CoA + Acetyl-CoA. Acetyl-CoA + Butanoyl-CoA <=> CoA + 3-Oxohexanoyl-CoA (R01177, EC 2.3.1.9). Catalysed by acetyl-CoA C-acetyltransferase: PGC08_00890, PGC08_09130, PGC08_18465.
* Acetoacetyl-CoA <=> Acetyl-CoA. 2 Acetyl-CoA <=> CoA + Acetoacetyl-CoA (R00238, EC 2.3.1.9). Catalysed by acetyl-CoA C-acetyltransferase: PGC08_00890, PGC08_09130, PGC08_18465.
* 3-Oxostearoyl-[acp] => (3R)-3-Hydroxyoctadecanoyl-[acyl-carrier protein]. 3-Oxostearoyl-[acp] + NADPH + H+ <=> (3R)-3-Hydroxyoctadecanoyl-[acyl-carrier protein] + NADP+ (R07763, EC 1.1.1.100). Catalysed by 3-oxoacyl-[acyl-carrier protein] reductase: PGC08_18015.

Name of this pathway: Fatty acid metabolism - Brevibacterium sp. BDJS002
KEGG pathway breb01212
Class: Pathway map
